AGORA 1.03 Staphylococcus intermedius ATCC 27335: Ubiquinone and other terpenoid-quinone biosynthesis
Organism: Staphylococcus intermedius ATCC 27335
5 reactions.

1. 2-octaprenyl-6-methoxyphenol hydroxylase (anaerobic) (OMPHHX3)
   2-Octaprenyl-6-methoxyphenol + 2 ATP + 3 H2O + NAD+ -> 2-Octaprenyl-6-methoxy-1,4-benzoquinol + 2 ADP + 3 H+ + NADH + 2 phosphate  (cytosol)

2. 2-Octaprenyl-6-methoxy-benzoquinol methylase (OMBZLM), EC 2.1.1.201
   2-Octaprenyl-6-methoxy-1,4-benzoquinol + S-Adenosyl-L-methionine -> 2-Octaprenyl-3-methyl-6-methoxy- 1,4-benzoquinol + S-Adenosyl-L-homocysteine + H+  (cytosol)

3. 2-Octaprenyl-3-methyl-6-methoxy-1,4-benzoquinol hydroxylase (anaerobic) (OMMBLHX3)
   2-Octaprenyl-3-methyl-6-methoxy- 1,4-benzoquinol + 2 ATP + 3 H2O + NAD+ -> 2-Octaprenyl-3-methyl-5-hydroxy-6-methoxy-1,4-benzoquinol + 2 ADP + 3 H+ + NADH + 2 phosphate  (cytosol)

4. 3-Dimethylubiquinonol 3-methyltransferase (DMQMT), EC 2.1.1.64
   2-Octaprenyl-3-methyl-5-hydroxy-6-methoxy-1,4-benzoquinol + S-Adenosyl-L-methionine -> S-Adenosyl-L-homocysteine + H+ + Ubiquinol-8  (cytosol)

5. 2-Octaprenylphenol hydroxylase (anaerobic) (OPHHX3)
   2-Octaprenylphenol + 2 ATP + 3 H2O + NAD+ -> 2-Octaprenyl-6-hydroxyphenol + 2 ADP + 3 H+ + NADH + 2 phosphate  (cytosol)